AGORA2 Salmonella enterica subsp enterica serovar Heidelberg str CFSAN00326: genome-scale metabolic model of Salmonella enterica subsp enterica serovar Heidelberg str CFSAN00326 (version 2.01)
AGORA2 reconstructs the metabolism of human-associated microbes: drafts from KBase/ModelSEED refined with the DEMETER pipeline (Heinken et al. 2023, PMID 36658342).

The model has 1915 reactions, 1563 metabolites and 944 genes. Metabolites by compartment: cytosol 1165, extracellular space 199, periplasm 199.

Subsystems (reactions, genes):
- Transport, periplasmatic: 427, 0
- Exchange/demand reaction: 217, 103
- Glycerophospholipid metabolism: 189, 25
- Fatty acid synthesis: 127, 9
- Nucleotide interconversion: 75, 43
- Glycolysis/gluconeogenesis: 36, 37
- Vitamin B12 metabolism: 36, 28
- Cell wall biosynthesis: 35, 23
- Arginine and proline metabolism: 32, 33
- Reactions with no subsystem: 31, 18
- Valine, leucine, and isoleucine metabolism: 30, 32
- Lipopolysaccharide biosynthesis: 30, 23
- Pentose phosphate pathway: 28, 30
- Ubiquinone and other terpenoid-quinone biosynthesis: 23, 17
- Pyruvate metabolism: 23, 30
- Folate metabolism: 23, 17
- Pyrimidine synthesis: 23, 17
- Citric acid cycle: 22, 33
- Starch and sucrose metabolism: 21, 14
- Methionine and cysteine metabolism: 20, 22
- Fructose and mannose metabolism: 19, 20
- Peptide metabolism: 18, 7
- Glycine, serine, alanine, and threonine metabolism: 18, 24
- NAD metabolism: 18, 17
- Biotin metabolism: 17, 9
- Aminosugar metabolism: 17, 18
- Histidine metabolism: 17, 15
- Pentose and glucuronate interconversions: 16, 19
- Lysine metabolism: 15, 12
- Terpenoid backbone biosynthesis: 15, 9
- Tyrosine metabolism: 14, 15
- Vitamin B6 metabolism: 13, 13
- Purine catabolism: 13, 12
- Purine synthesis: 13, 11
- Thiamine metabolism: 13, 14
- Vitamin B2 metabolism: 13, 13
- Drug metabolism: 12, 4
- Pyrimidine catabolism: 12, 8
- Propanoate metabolism: 11, 16
- CoA synthesis: 11, 11
- Phenylalanine metabolism: 11, 19
- Glyoxylate and dicarboxylate metabolism: 11, 21
- Butanoate metabolism: 10, 10
- Fatty acid oxidation: 10, 7
- Alanine and aspartate metabolism: 10, 15
- Glutamate metabolism: 9, 14
- Tryptophan metabolism: 9, 12
- Heme synthesis: 9, 8
- Galactose metabolism: 9, 10
- Glutathione metabolism: 8, 12
- Urea cycle: 7, 10
- Ascorbate and aldarate metabolism: 6, 4
- Sulfur metabolism: 6, 8
- Unassigned: 6, 12
- Others: 5, 6
- Beta-alanine metabolism: 4, 3
- Nucleotide salvage pathway: 4, 4
- Cholesterol metabolism: 4, 3
- Tetrahydrobiopterin metabolism: 3, 2
- Plant polysaccharide degradation: 3, 1
- Inositol phosphate metabolism: 3, 1
- Nitrogen metabolism: 3, 2
- ROS detoxification: 3, 7
- Methane metabolism: 2, 3
- Biosynthesis of siderophore group nonribosomal peptides: 2, 2
- Nucleotide sugar metabolism: 2, 4
- tRNA Charging: 2, 2
- Carbon fixation pathways in prokaryotes: 1, 2
- Phosphonate and phosphinate metabolism: 1, 1
- Aminobenzoate degradation: 1, 2
- Transport, extracellular: 1, 0
- Miscellaneous: 1, 1
- Squalene and cholesterol synthesis: 1, 1
- Aminophosphonate metabolism: 1, 1
- Oxidative phosphorylation: 1, 1
- Lipoate metabolism: 1, 2
- Selenoamino acid metabolism: 1, 1
- Naphthalene degradation: 1, 1